Cardiolipin Biosynthesis CL(13:0/a-17:0/i-24:0/a-25:0) (SMP0196932)

Organism: Homo sapiens
Category: Metabolite Pathway / Metabolic

Description
Cardiolipin (CL) is an important component of the inner mitochondrial membrane where it constitutes about 20% of the total lipid composition. It is essential for the optimal function of numerous enzymes that are involved in mitochondrial energy metabolism (Wikipedia). Cardiolipin biosynthesis occurs mainly in the mitochondria, but there also exists an alternative synthesis route for CDP-diacylglycerol that takes place in the endoplasmic reticulum. This second route may supplement this pathway. All membrane-localized enzymes are coloured dark green in the image. First, dihydroxyacetone phosphate (or glycerone phosphate) from glycolysis is used by the cytosolic enzyme glycerol-3-phosphate dehydrogenase [NAD(+)] to synthesize sn-glycerol 3-phosphate. Second, the mitochondrial outer membrane enzyme glycerol-3-phosphate acyltransferase esterifies an acyl-group to the sn-1 position of sn-glycerol 3-phosphate to form 1-acyl-sn-glycerol 3-phosphate (lysophosphatidic acid or LPA). Third, the enzyme 1-acyl-sn-glycerol-3-phosphate acyltransferase converts LPA into phosphatidic acid (PA or 1,2-diacyl-sn-glycerol 3-phosphate) by esterifying an acyl-group to the sn-2 position of the glycerol backbone. PA is then transferred to the inner mitochondrial membrane to continue cardiolipin synthesis. Fourth, magnesium-dependent phosphatidate cytidylyltransferase catalyzes the conversion of PA into CDP-diacylglycerol. Fifth, CDP-diacylglycerol--glycerol-3-phosphate 3-phosphatidyltransferase synthesizes phosphatidylglycerophosphate (PGP). Sixth, phosphatidylglycerophosphatase and protein-tyrosine phosphatase dephosphorylates PGP to form phosphatidylglycerol (PG). Last, cardiolipin synthase catalyzes the synthesis of cardiolipin by transferring a phosphatidyl group from a second CDP-diacylglycerol to PG. It requires a divalent metal cation cofactor.

Reactions among these elements
1. Dihydroxyacetone phosphate + NADH => Glycerol 3-phosphate + NAD; catalyst: Glycerol-3-phosphate dehydrogenase [NAD(+)], cytoplasmic (GPD1)

Proteins
Glycerol-3-phosphate dehydrogenase [NAD(+)], cytoplasmic (GPD1, P21695); 1-Acyl-sn-glycerol-3-phosphate acyltransferase epsilon (AGPAT5, Q9NUQ2); Phosphatidate cytidylyltransferase 2 (CDS2, O95674); CDP-diacylglycerol--glycerol-3-phosphate 3-phosphatidyltransferase, mitochondrial (PGS1, Q32NB8); Phosphatidylglycerophosphatase and protein-tyrosine phosphatase 1 (PTPMT1, Q8WUK0); Cardiolipin synthase (CRLS1, Q9UJA2); Glycerol-3-phosphate acyltransferase

Genes in the diagram
GPAM

Metabolites
Anteisoheptadecanoyl-CoA; CDP-DG(i-24:0/a-25:0); Coenzyme A; Cytidine monophosphate; Cytidine triphosphate; Dihydroxyacetone phosphate; Glycerol 3-phosphate; Hydrogen Ion; NAD; NADH; PG(16:0/16:0); Phosphate; Pyrophosphate; Tridecanoyl-CoA; Water

References
PMID 16678169, PMID 21173190, PMID 22409430, PMID 16460752, PMID 24549054, PMID 7772607, PMID 14702039, PMID 17974005